Glyoxylate and dicarboxylate metabolism in Bacillus altitudinis
Subsystem of 293387.0 (lanl/friendlyNets), a genome-scale metabolic model of Bacillus altitudinis. It holds 10 reactions and 11 genes.
The model file names no subsystems; reactions are grouped by the subsystem or pathway that their identifiers have in BiGG, VMH, KEGG or MetaCyc, so a group may be only a fragment of its pathway.

1. (R)-Glycerate:NAD+ oxidoreductase (rxn01280_c0), EC 1.1.1.60
   NAD + Glycerate ⇌ Tartronate semialdehyde + NADH + H+  (cytosol)
   Genes: WP_057079617.1 or WP_035389960.1

2. (R)-Glycerate:NADP+ oxidoreductase (rxn01281_c0), EC 1.1.1.60
   NADP + Glycerate ⇌ NADPH + H+ + Tartronate semialdehyde  (cytosol)
   Genes: WP_057079617.1 or WP_035389960.1

3. Glycolate:NADP+ oxidoreductase (rxn00324_c0), EC 1.1.1.26, 1.1.1.79
   Glycolate + NADP ⇌ NADPH + Glyoxalate + H+  (cytosol)
   Genes: WP_035390199.1 or WP_079920602.1 or WP_035390199.1 or WP_079920602.1

4. Glycolate:NAD+ oxidoreductase (rxn00512_c0), EC 1.1.1.26, 1.1.1.29, 1.1.99.14
   NAD + Glycolate ⇌ NADH + Glyoxalate + H+  (cytosol)
   Genes: WP_035390199.1 or WP_079920602.1

5. 4-hydroxy-2-oxoglutarate glyoxylate-lyase (pyruvate-forming) (rxn00328_c0), EC 4.1.3.16, 4.1.3.42
   4-Hydroxy-2-oxoglutarate ⇌ Pyruvate + Glyoxalate  (cytosol)
   Genes: WP_270110829.1 and WP_270110829.1

6. hydrogen-peroxide:hydrogen-peroxide oxidoreductase (rxn00006_c0), EC 1.11.1.21, 1.11.1.6
   2 H2O + O2 → 2 H2O2  (cytosol)
   Genes: WP_046344914.1 or WP_017360350.1

7. Glycolate:oxygen 2-oxidoreductase (rxn00333_c0), EC 1.1.3.15
   O2 + Glycolate → H2O2 + Glyoxalate  (cytosol)
   Genes: WP_270107709.1

8. 10-Formyltetrahydrofolate amidohydrolase (rxn00691_c0), EC 3.5.1.10
   H2O + 10-Formyltetrahydrofolate → Formate + H+ + Tetrahydrofolate  (cytosol)
   Genes: WP_250026554.1

9. Formate:NAD+ oxidoreductase (rxn00371_c0), EC 1.17.1.9, 1.2.1.2
   NAD + Formate → NADH + CO2  (cytosol)
   Genes: WP_041091413.1

10. L-Glutamate:ferredoxin oxidoreductase (transaminating) (rxn12822_c0), EC 1.4.7.1
   2 Oxidizedferredoxin + 2 L-Glutamate ⇌ 2 Reducedferredoxin + 2-Oxoglutarate + L-Glutamine + 2 H+  (cytosol)
   Genes: WP_035391436.1

Genes: WP_057079617.1, WP_035389960.1, WP_035390199.1, WP_079920602.1, WP_046344914.1, WP_017360350.1, WP_270107709.1, WP_270110829.1, WP_250026554.1, WP_035391436.1, WP_041091413.1